Cyanoamino acid metabolism in Chlamydia trachomatis (strain D/UW-3/Cx)
Subsystem of Path2Models BMID000000140758, a genome-scale metabolic model of Chlamydia trachomatis (strain D/UW-3/Cx). It holds 1 reaction and 2 genes.
The model assigns no subsystems; reactions are grouped by the KEGG pathway of their KEGG reaction, so a group may be only a fragment of its pathway. Arrows are two-way because the pipeline did not curate directions.

1. 5,10-Methylenetetrahydrofolate:glycine hydroxymethyltransferase, EC 2.1.2.1
   (6R)-5,10-methylenetetrahydrofolate + H2O + glycine <=> L-serine + (6S)-5,6,7,8-tetrahydrofolate  (intracellular)
   Genes: CT432 or MetaCyc_GJU4_458_MONOMER

Genes: CT432, MetaCyc_GJU4_458_MONOMER